One subsystem of 1897032.0 (lanl/friendlyNets), a genome-scale metabolic model of Firmicutes bacterium CAG:24053_14: 3 reactions and 3 genes.
The model file names no subsystems; reactions are grouped by the subsystem or pathway that their identifiers have in BiGG, VMH, KEGG or MetaCyc, so a group may be only a fragment of its pathway.

- Methacrylyl-CoA + H2O ⇌ (S)-3-Hydroxyisobutyryl-CoA in the cytosol. (S)-3-Hydroxyisobutyryl-CoA hydro-lyase (EC 4.2.1.17), encoded by OLA40605.1 or OLA40771.1.
- 2-methyl-3-hydroxy-butyryl-CoA ⇌ H2O + Tiglyl-CoA in the cytosol. (2S,3S)-3-Hydroxy-2-methylbutanoyl-CoA hydro-liase (EC 4.2.1.17), encoded by OLA40605.1 or OLA40771.1.
- Dimethylacryloyl-CoA + FADH2 → Isovaleryl-CoA + FAD + H+ in the cytosol. 3-Methylbutanoyl-CoA:(acceptor) 2,3-oxidoreductase (EC 1.3.8.4, 1.3.99.10, 1.3.99.3), encoded by OLA43346.1.

Genes: OLA40605.1, OLA40771.1, OLA43346.1

Subsystem: Valine, leucine and isoleucine degradation